A KEGG organism pathway
Organism: Campylobacter lari RM16701 (Prokaryotes > Bacteria > Campylobacterota > Campylobacter)
Derived from the reference map by orthology, which does not show that the pathway is active here.

[Reaction sequence 1]
(1) L-Glutamate => L-Glutamyl-tRNA(Glu). tRNA(Glu) + L-Glutamate + ATP <=> L-Glutamyl-tRNA(Glu) + Diphosphate + AMP (R05578, EC 6.1.1.17, 6.1.1.24). Catalysed by glutamyl-tRNA synthetase: gltX2 (UPTC16701_1276); nondiscriminating glutamyl-tRNA synthetase: gltX1 (UPTC16701_0731).
(2) L-Glutamyl-tRNA(Glu) => (S)-4-Amino-5-oxopentanoate. L-Glutamyl-tRNA(Glu) + NADPH + H+ <=> (S)-4-Amino-5-oxopentanoate + tRNA(Glu) + NADP+ (R04109, EC 1.2.1.70). Catalysed by glutamyl-tRNA reductase: hemA (UPTC16701_0784).
(3) (S)-4-Amino-5-oxopentanoate => 5-Aminolevulinate. 5-Aminolevulinate <=> (S)-4-Amino-5-oxopentanoate (R02272, EC 5.4.3.8). Catalysed by glutamate-1-semialdehyde 2,1-aminomutase: hemL (UPTC16701_0579).
(4) 5-Aminolevulinate => Porphobilinogen. 2 5-Aminolevulinate <=> Porphobilinogen + 2 H2O (R00036, EC 4.2.1.24). Catalysed by porphobilinogen synthase: hemB (UPTC16701_1102).
(5) Porphobilinogen => Hydroxymethylbilane. 4 Porphobilinogen + H2O <=> Hydroxymethylbilane + 4 Ammonia (R00084, EC 2.5.1.61). Catalysed by hydroxymethylbilane synthase: hemC (UPTC16701_0781).
(6) Hydroxymethylbilane => Uroporphyrinogen III. Hydroxymethylbilane <=> Uroporphyrinogen III + H2O (R03165, EC 4.2.1.75). Catalysed by uroporphyrinogen-III synthase: hemD (UPTC16701_1093).
(7) Uroporphyrinogen III => Coproporphyrinogen III. Uroporphyrinogen III <=> Coproporphyrinogen III + 4 CO2 (R03197, EC 4.1.1.37). Catalysed by uroporphyrinogen decarboxylase: hemE (UPTC16701_0526).
(8) Coproporphyrinogen III => Protoporphyrinogen IX. Coproporphyrinogen III + 2 S-Adenosyl-L-methionine <=> Protoporphyrinogen IX + 2 CO2 + 2 L-Methionine + 2 5'-Deoxyadenosine (R06895, EC 1.3.98.3). Catalysed by oxygen-independent coproporphyrinogen III oxidase: hemN2 (UPTC16701_1104).
(9) Protoporphyrinogen IX => Protoporphyrin. Protoporphyrinogen IX + 3 Acceptor <=> Protoporphyrin + 3 Reduced acceptor (R12605, EC 1.3.99.-). Catalysed by protoporphyrinogen IX oxidase: UPTC16701_1532.
(10) Protoporphyrin => Heme. Protoporphyrin + Fe2+ <=> Heme + 2 H+ (R00310, EC 4.98.1.1). Catalysed by protoporphyrin/coproporphyrin ferrochelatase: hemH (UPTC16701_1039).

[Reaction sequence 2]
(1) UMP <=> UDP. ATP + UMP <=> ADP + UDP (R00158, EC 2.7.4.22). Catalysed by uridylate kinase: pyrH (UPTC16701_0615).
(2) UDP <=> UTP. ATP + UDP <=> ADP + UTP (R00156, EC 2.7.4.6). Catalysed by nucleoside-diphosphate kinase: ndk (UPTC16701_1304).
(3) UTP => CTP. ATP + UTP + Ammonia <=> ADP + Orthophosphate + CTP (R00571, EC 6.3.4.2). Catalysed by CTP synthase: pyrG (UPTC16701_0015). Alternatively: ATP + UTP + L-Glutamine + H2O <=> ADP + Orthophosphate + CTP + L-Glutamate (R00573, EC 6.3.4.2). Catalysed by CTP synthase: pyrG.
(4) CTP <=> CDP. ATP + CDP <=> ADP + CTP (R00570, EC 2.7.4.6). Catalysed by nucleoside-diphosphate kinase: ndk.

[Reaction sequence 3]
(1) Pantothenate => D-4'-Phosphopantothenate. ATP + Pantothenate <=> ADP + D-4'-Phosphopantothenate (R03018, EC 2.7.1.33). Catalysed by type III pantothenate kinase: coaX (UPTC16701_0479).
(2) D-4'-Phosphopantothenate => (R)-4'-Phosphopantothenoyl-L-cysteine. CTP + D-4'-Phosphopantothenate + L-Cysteine <=> CMP + Diphosphate + (R)-4'-Phosphopantothenoyl-L-cysteine (R04231, EC 6.3.2.5). Catalysed by phosphopantothenoylcysteine decarboxylase / phosphopantothenate---cysteine ligase: dfp (UPTC16701_0948).
(3) (R)-4'-Phosphopantothenoyl-L-cysteine => Pantetheine 4'-phosphate. (R)-4'-Phosphopantothenoyl-L-cysteine <=> Pantetheine 4'-phosphate + CO2 (R03269, EC 4.1.1.36). Catalysed by phosphopantothenoylcysteine decarboxylase / phosphopantothenate---cysteine ligase: dfp.
(4) Pantetheine 4'-phosphate => Dephospho-CoA. ATP + Pantetheine 4'-phosphate <=> Diphosphate + Dephospho-CoA (R03035, EC 2.7.7.3). Catalysed by pantetheine-phosphate adenylyltransferase: coaD (UPTC16701_0757).
(5) Dephospho-CoA => CoA. ATP + Dephospho-CoA <=> ADP + CoA (R00130, EC 2.7.1.24). Catalysed by dephospho-CoA kinase: coaE (UPTC16701_0062).

[Reaction sequence 4]
(1) Pimeloyl-[acyl-carrier protein] => 8-Amino-7-oxononanoate. Pimeloyl-[acyl-carrier protein] + L-Alanine <=> 8-Amino-7-oxononanoate + Acyl-carrier protein + CO2 (R10124, EC 2.3.1.47). Catalysed by 8-amino-7-oxononanoate synthase: bioF (UPTC16701_1354).
(2) New starting compound: Pimeloyl-CoA => 8-Amino-7-oxononanoate. Pimeloyl-CoA + L-Alanine <=> 8-Amino-7-oxononanoate + CoA + CO2 (R03210, EC 2.3.1.47). Catalysed by 8-amino-7-oxononanoate synthase: bioF.
(3) 8-Amino-7-oxononanoate => 7,8-Diaminononanoate. S-Adenosyl-L-methionine + 8-Amino-7-oxononanoate <=> S-Adenosyl-4-methylthio-2-oxobutanoate + 7,8-Diaminononanoate (R03231, EC 2.6.1.62). Catalysed by adenosylmethionine---8-amino-7-oxononanoate aminotransferase: bioA (UPTC16701_1356).
(4) 7,8-Diaminononanoate => Dethiobiotin. ATP + 7,8-Diaminononanoate + CO2 <=> ADP + Orthophosphate + Dethiobiotin (R03182, EC 6.3.3.3). Catalysed by dethiobiotin synthetase: bioD (UPTC16701_1358).
(5) Dethiobiotin => Biotin. Dethiobiotin + Sulfur donor + 2 S-Adenosyl-L-methionine + 2 e- + 2 H+ <=> Biotin + 2 L-Methionine + 2 5'-Deoxyadenosine (R01078, EC 2.8.1.6). Catalysed by biotin synthase: bioB (UPTC16701_0168).

[Reaction sequence 5]
(1) GTP => (8S)-3',8-Cyclo-7,8-dihydroguanosine 5'-triphosphate. GTP + S-Adenosyl-L-methionine + Reduced acceptor <=> (8S)-3',8-Cyclo-7,8-dihydroguanosine 5'-triphosphate + 5'-Deoxyadenosine + L-Methionine + Acceptor (R09394, EC 4.1.99.22). Catalysed by GTP 3',8-cyclase: moaA (UPTC16701_1397).
(2) (8S)-3',8-Cyclo-7,8-dihydroguanosine 5'-triphosphate => Precursor Z. (8S)-3',8-Cyclo-7,8-dihydroguanosine 5'-triphosphate + H2O <=> Precursor Z + Diphosphate (R11372, EC 4.6.1.17). Catalysed by cyclic pyranopterin monophosphate synthase: moaC (UPTC16701_0153).
(3) Precursor Z => Molybdopterin. Precursor Z + 2 Thiocarboxy-[sulfur-carrier protein] <=> Molybdopterin + 2 Sulfur-carrier protein (R09395, EC 2.8.1.12). Catalysed by molybdopterin synthase catalytic subunit: moaE (UPTC16701_0346).
(4) Molybdopterin => Adenylated molybdopterin. ATP + Molybdopterin <=> Diphosphate + Adenylated molybdopterin (R09726, EC 2.7.7.75). Catalysed by molybdopterin adenylyltransferase: mogA (UPTC16701_0714).
(5) Adenylated molybdopterin => Molybdoenzyme molybdenum cofactor. Adenylated molybdopterin + Molybdate <=> Molybdoenzyme molybdenum cofactor + AMP + H2O (R09735, EC 2.10.1.1). Catalysed by molybdopterin molybdotransferase: moeA2 (UPTC16701_0345), moeA1 (UPTC16701_0752).

[Reaction sequence 6]
(1) Chorismate => 3-[(1-Carboxyvinyl)oxy]benzoate. Chorismate <=> 3-[(1-Carboxyvinyl)oxy]benzoate + H2O (R10666, EC 4.2.1.151). Catalysed by chorismate dehydratase: mqnA2 (UPTC16701_1274).
(2) 3-[(1-Carboxyvinyl)oxy]benzoate => 6-Amino-6-deoxyfutalosine. S-Adenosyl-L-methionine + 3-[(1-Carboxyvinyl)oxy]benzoate + H2O <=> 6-Amino-6-deoxyfutalosine + L-Methionine + HCO3- (R10667, EC 2.5.1.120). Catalysed by aminodeoxyfutalosine synthase: UPTC16701_0423.
(3) 6-Amino-6-deoxyfutalosine => Dehypoxanthine futalosine. 6-Amino-6-deoxyfutalosine + H2O <=> Dehypoxanthine futalosine + Adenine (R10668, EC 3.2.2.30). Catalysed by adenosylhomocysteine/aminodeoxyfutalosine nucleosidase: pfs (UPTC16701_0211).
(4) Dehypoxanthine futalosine => Cyclic dehypoxanthine futalosine. Dehypoxanthine futalosine + S-Adenosyl-L-methionine <=> Cyclic dehypoxanthine futalosine + 5'-Deoxyadenosine + L-Methionine (R08588, EC 1.21.98.1). Catalysed by cyclic dehypoxanthinyl futalosine synthase: mqnC (UPTC16701_0697).
(5) Cyclic dehypoxanthine futalosine => 1,4-Dihydroxy-6-naphthoate. Cyclic dehypoxanthine futalosine <=> 1,4-Dihydroxy-6-naphthoate + Glycerone (R08589, EC 4.1.99.29). Catalysed by 5,8-dihydroxy-2-naphthoate synthase: mqnD (UPTC16701_0162).

[Reaction sequence 7]
(1) IMP => N6-(1,2-Dicarboxyethyl)-AMP. GTP + IMP + L-Aspartate <=> GDP + Orthophosphate + N6-(1,2-Dicarboxyethyl)-AMP (R01135, EC 6.3.4.4). Catalysed by adenylosuccinate synthase: purA (UPTC16701_0363).
(2) N6-(1,2-Dicarboxyethyl)-AMP => AMP. N6-(1,2-Dicarboxyethyl)-AMP <=> Fumarate + AMP (R01083, EC 4.3.2.2). Catalysed by adenylosuccinate lyase: purB (UPTC16701_0027).
(3) AMP => ADP. ATP + AMP <=> 2 ADP (R00127, EC 2.7.4.3). Catalysed by adenylate kinase: adk (UPTC16701_0650).
(4) ADP => ATP. ATP + NDP <=> ADP + Nucleoside triphosphate (R00331, EC 2.7.4.6). Catalysed by nucleoside-diphosphate kinase: ndk.

[Reaction sequence 8 (genes listed for only part of it)]
(1) GTP => 2,5-Diamino-6-(5-phospho-D-ribosylamino)pyrimidin-4(3H)-one. GTP + 4 H2O <=> Formate + 2,5-Diamino-6-(5-phospho-D-ribosylamino)pyrimidin-4(3H)-one + 2 Orthophosphate (R00425, EC 3.5.4.25). Catalysed by GTP cyclohydrolase II: ribA (UPTC16701_1101); 3,4-dihydroxy 2-butanone 4-phosphate synthase / GTP cyclohydrolase II: ribAB (UPTC16701_0604).
(2) 2,5-Diamino-6-(5-phospho-D-ribosylamino)pyrimidin-4(3H)-one => 5-Amino-6-(5'-phosphoribosylamino)uracil. 2,5-Diamino-6-(5-phospho-D-ribosylamino)pyrimidin-4(3H)-one + H2O <=> 5-Amino-6-(5'-phosphoribosylamino)uracil + Ammonia (R03459, EC 3.5.4.26). Catalysed by diaminohydroxyphosphoribosylaminopyrimidine deaminase / 5-amino-6-(5-phosphoribosylamino)uracil reductase: ribD (UPTC16701_0234).
(3) 5-Amino-6-(5'-phosphoribosylamino)uracil => 5-Amino-6-(5'-phospho-D-ribitylamino)uracil. 5-Amino-6-(5'-phospho-D-ribitylamino)uracil + NADP+ <=> 5-Amino-6-(5'-phosphoribosylamino)uracil + NADPH + H+ (R03458, EC 1.1.1.193). Catalysed by diaminohydroxyphosphoribosylaminopyrimidine deaminase / 5-amino-6-(5-phosphoribosylamino)uracil reductase: ribD.
(4) 5-Amino-6-(5'-phospho-D-ribitylamino)uracil => 5-Amino-6-(1-D-ribitylamino)uracil. Reaction R07280. No gene is listed for this step.
(5) New starting compound: D-Ribulose 5-phosphate => L-3,4-Dihydroxybutan-2-one 4-phosphate. D-Ribulose 5-phosphate <=> L-3,4-Dihydroxybutan-2-one 4-phosphate + Formate (R07281, EC 4.1.99.12). Catalysed by 3,4-dihydroxy 2-butanone 4-phosphate synthase / GTP cyclohydrolase II: ribAB.
(6) 5-Amino-6-(1-D-ribitylamino)uracil + L-3,4-Dihydroxybutan-2-one 4-phosphate => 6,7-Dimethyl-8-(D-ribityl)lumazine. 5-Amino-6-(1-D-ribitylamino)uracil + L-3,4-Dihydroxybutan-2-one 4-phosphate <=> 6,7-Dimethyl-8-(D-ribityl)lumazine + 2 H2O + Orthophosphate (R04457, EC 2.5.1.78). Catalysed by 6,7-dimethyl-8-ribityllumazine synthase: ribH (UPTC16701_0537).
(7) 6,7-Dimethyl-8-(D-ribityl)lumazine => Riboflavin. 2 6,7-Dimethyl-8-(D-ribityl)lumazine <=> Riboflavin + 5-Amino-6-(1-D-ribitylamino)uracil (R00066, EC 2.5.1.9). Catalysed by riboflavin synthase: ribE (UPTC16701_1072).
(8) Riboflavin => FMN. ATP + Riboflavin <=> ADP + FMN (R00549, EC 2.7.1.26). Catalysed by riboflavin kinase / FMN adenylyltransferase: ribF (UPTC16701_0681).
(9) FMN => FAD. ATP + FMN <=> Diphosphate + FAD (R00161, EC 2.7.7.2). Catalysed by riboflavin kinase / FMN adenylyltransferase: ribF.

[Reaction sequence 9 (genes listed for only part of it)]
(1) Malonyl-[acyl-carrier protein] => Malonyl-[acp] methyl ester. S-Adenosyl-L-methionine + Malonyl-[acyl-carrier protein] <=> S-Adenosyl-L-homocysteine + Malonyl-[acp] methyl ester (R09543, EC 2.1.1.197). Catalysed by malonyl-CoA O-methyltransferase: bioC (UPTC16701_1352).
(2) Malonyl-[acp] methyl ester => 3-Ketoglutaryl-[acp] methyl ester. Malonyl-[acp] methyl ester + Malonyl-[acyl-carrier protein] <=> 3-Ketoglutaryl-[acp] methyl ester + CO2 + Acyl-carrier protein (R10115, EC 2.3.1.179). Catalysed by 3-oxoacyl-[acyl-carrier-protein] synthase II: fabF (UPTC16701_0294).
(3) 3-Ketoglutaryl-[acp] methyl ester => 3-Hydroxyglutaryl-[acp] methyl ester. 3-Ketoglutaryl-[acp] methyl ester + NADPH + H+ <=> 3-Hydroxyglutaryl-[acp] methyl ester + NADP+ (R10116, EC 1.1.1.100). Catalysed by 3-oxoacyl-[acyl-carrier protein] reductase: fabG (UPTC16701_0276).
(4) 3-Hydroxyglutaryl-[acp] methyl ester => Enoylglutaryl-[acp] methyl ester. 3-Hydroxyglutaryl-[acp] methyl ester <=> Enoylglutaryl-[acp] methyl ester + H2O (R10117, EC 4.2.1.59). Catalysed by 3-hydroxyacyl-[acyl-carrier-protein] dehydratase: fabZ (UPTC16701_1371).
(5) Enoylglutaryl-[acp] methyl ester => Glutaryl-[acp] methyl ester. Reaction R10118. No gene is listed for this step.
(6) Glutaryl-[acp] methyl ester => 3-Ketopimeloyl-[acp] methyl ester. Glutaryl-[acp] methyl ester + Malonyl-[acyl-carrier protein] <=> 3-Ketopimeloyl-[acp] methyl ester + CO2 + Acyl-carrier protein (R10119, EC 2.3.1.179). Catalysed by 3-oxoacyl-[acyl-carrier-protein] synthase II: fabF.
(7) 3-Ketopimeloyl-[acp] methyl ester => 3-Hydroxypimeloyl-[acp] methyl ester. 3-Ketopimeloyl-[acp] methyl ester + NADPH + H+ <=> 3-Hydroxypimeloyl-[acp] methyl ester + NADP+ (R10120, EC 1.1.1.100). Catalysed by 3-oxoacyl-[acyl-carrier protein] reductase: fabG.
(8) 3-Hydroxypimeloyl-[acp] methyl ester => Enoylpimeloyl-[acp] methyl ester. 3-Hydroxypimeloyl-[acp] methyl ester <=> Enoylpimeloyl-[acp] methyl ester + H2O (R10121, EC 4.2.1.59). Catalysed by 3-hydroxyacyl-[acyl-carrier-protein] dehydratase: fabZ.
(9) Enoylpimeloyl-[acp] methyl ester => Pimeloyl-[acyl-carrier protein] methyl ester. Reaction R10122. No gene is listed for this step.
(10) Pimeloyl-[acyl-carrier protein] methyl ester => Pimeloyl-[acyl-carrier protein]. Pimeloyl-[acyl-carrier protein] methyl ester + H2O <=> Pimeloyl-[acyl-carrier protein] + Methanol (R09725, EC 3.1.1.85). Catalysed by pimeloyl-[acyl-carrier protein] methyl ester esterase: UPTC16701_1353.

[Reaction sequence 10 (genes listed for only part of it)]
(1) Sulfur-carrier protein => Adenylyl-[sulfur-carrier protein]. Sulfur-carrier protein + ATP <=> Adenylyl-[sulfur-carrier protein] + Diphosphate (R07459, EC 2.7.7.73). Catalysed by sulfur carrier protein ThiS adenylyltransferase: thiF (UPTC16701_1122).
(2) Adenylyl-[sulfur-carrier protein] => Thiocarboxy-[sulfur-carrier protein]. Reaction R07461. No gene is listed for this step.
(3) New starting compound: L-Tyrosine => Iminoglycine. L-Tyrosine + S-Adenosyl-L-methionine + Reduced acceptor <=> Iminoglycine + 4-Cresol + 5'-Deoxyadenosine + L-Methionine + Acceptor (R10246, EC 4.1.99.19). Catalysed by 2-iminoacetate synthase: thiH (UPTC16701_1120).
(4) 1-Deoxy-D-xylulose 5-phosphate + Iminoglycine + Thiocarboxy-[sulfur-carrier protein] => 2-[(2R,5Z)-2-Carboxy-4-methylthiazol-5(2H)-ylidene]ethyl phosphate. 1-Deoxy-D-xylulose 5-phosphate + Iminoglycine + Thiocarboxy-[sulfur-carrier protein] <=> 2-[(2R,5Z)-2-Carboxy-4-methylthiazol-5(2H)-ylidene]ethyl phosphate + Sulfur-carrier protein + 2 H2O (R10247, EC 2.8.1.10). Catalysed by thiazole synthase: thiG (UPTC16701_1121).
(5) 2-[(2R,5Z)-2-Carboxy-4-methylthiazol-5(2H)-ylidene]ethyl phosphate => 2-(2-Carboxy-4-methylthiazol-5-yl)ethyl phosphate. Reaction R09977. No gene is listed for this step.
(6) New starting compound: Aminoimidazole ribotide => 4-Amino-2-methyl-5-(phosphooxymethyl)pyrimidine. Aminoimidazole ribotide + S-Adenosyl-L-methionine <=> 4-Amino-2-methyl-5-(phosphooxymethyl)pyrimidine + 5'-Deoxyadenosine + L-Methionine + Formate + CO (R03472, EC 4.1.99.17). Catalysed by phosphomethylpyrimidine synthase: thiC (UPTC16701_0994).
(7) 4-Amino-2-methyl-5-(phosphooxymethyl)pyrimidine => 4-Amino-5-hydroxymethyl-2-methylpyrimidine diphosphate. ATP + 4-Amino-2-methyl-5-(phosphooxymethyl)pyrimidine <=> ADP + 4-Amino-5-hydroxymethyl-2-methylpyrimidine diphosphate (R04509, EC 2.7.4.7). Catalysed by hydroxymethylpyrimidine/phosphomethylpyrimidine kinase: thiD (UPTC16701_1096).
(8) 4-Amino-5-hydroxymethyl-2-methylpyrimidine diphosphate + 2-(2-Carboxy-4-methylthiazol-5-yl)ethyl phosphate => Thiamin monophosphate. 4-Amino-5-hydroxymethyl-2-methylpyrimidine diphosphate + 2-(2-Carboxy-4-methylthiazol-5-yl)ethyl phosphate <=> Thiamin monophosphate + Diphosphate + CO2 (R10712, EC 2.5.1.3). Catalysed by thiamine-phosphate pyrophosphorylase: thiE (UPTC16701_1094), UPTC16701_1119.
(9) Thiamin monophosphate => Thiamin diphosphate. ATP + Thiamin monophosphate <=> ADP + Thiamin diphosphate (R00617, EC 2.7.4.16). Catalysed by thiamine-monophosphate kinase: thiL (UPTC16701_0400).

[Reaction sequence 11]
(1) L-Glutamine => Carbamoyl phosphate. 2 ATP + L-Glutamine + HCO3- + H2O <=> 2 ADP + Orthophosphate + L-Glutamate + Carbamoyl phosphate (R00575, EC 6.3.5.5). Catalysed by carbamoyl-phosphate synthase large subunit: carB (UPTC16701_1366); carbamoyl-phosphate synthase small subunit: carA (UPTC16701_0367).
(2) Carbamoyl phosphate => N-Carbamoyl-L-aspartate. Carbamoyl phosphate + L-Aspartate <=> Orthophosphate + N-Carbamoyl-L-aspartate (R01397, EC 2.1.3.2). Catalysed by aspartate carbamoyltransferase catalytic subunit: pyrB (UPTC16701_1022).
(3) N-Carbamoyl-L-aspartate => (S)-Dihydroorotate. (S)-Dihydroorotate + H2O <=> N-Carbamoyl-L-aspartate (R01993, EC 3.5.2.3). Catalysed by dihydroorotase: pyrC (UPTC16701_0050), UPTC16701_1184.
(4) (S)-Dihydroorotate => Orotate. (S)-Dihydroorotate + Quinone <=> Orotate + Hydroquinone (R01868, EC 1.3.5.2). Catalysed by dihydroorotate dehydrogenase: pyrD (UPTC16701_0630).
(5) Orotate + 5-Phospho-alpha-D-ribose 1-diphosphate => Orotidine 5'-phosphate. Orotidine 5'-phosphate + Diphosphate <=> Orotate + 5-Phospho-alpha-D-ribose 1-diphosphate (R01870, EC 2.4.2.10). Catalysed by orotate phosphoribosyltransferase: pyrE (UPTC16701_1476).
(6) Orotidine 5'-phosphate => UMP. Orotidine 5'-phosphate <=> UMP + CO2 (R00965, EC 4.1.1.23). Catalysed by orotidine-5'-phosphate decarboxylase: pyrF (UPTC16701_0539).

[Reaction sequence 12 (genes listed for only part of it)]
(1) D-Erythrose 4-phosphate <=> 4-Phospho-D-erythronate. Reaction R01825. No gene is listed for this step.
(2) 4-Phospho-D-erythronate <=> 2-Oxo-3-hydroxy-4-phosphobutanoate. Reaction R04210. No gene is listed for this step.
(3) 2-Oxo-3-hydroxy-4-phosphobutanoate <=> O-Phospho-4-hydroxy-L-threonine. O-Phospho-4-hydroxy-L-threonine + 2-Oxoglutarate <=> 2-Oxo-3-hydroxy-4-phosphobutanoate + L-Glutamate (R05085, EC 2.6.1.52). Catalysed by phosphoserine aminotransferase: serC (UPTC16701_1317).
(4) O-Phospho-4-hydroxy-L-threonine => 2-Amino-3-oxo-4-phosphonooxybutyrate. O-Phospho-4-hydroxy-L-threonine + NAD+ <=> 2-Amino-3-oxo-4-phosphonooxybutyrate + NADH + H+ (R05681, EC 1.1.1.262). Catalysed by 4-hydroxythreonine-4-phosphate dehydrogenase: pdxA (UPTC16701_0898).
(5) 2-Amino-3-oxo-4-phosphonooxybutyrate => 3-Amino-2-oxopropyl phosphate. 2-Amino-3-oxo-4-phosphonooxybutyrate <=> 3-Amino-2-oxopropyl phosphate + CO2 (R07406, EC 1.1.1.262). Catalysed by 4-hydroxythreonine-4-phosphate dehydrogenase: pdxA.
(6) 3-Amino-2-oxopropyl phosphate => Pyridoxine phosphate. 3-Amino-2-oxopropyl phosphate + 1-Deoxy-D-xylulose 5-phosphate <=> Pyridoxine phosphate + Orthophosphate + 2 H2O (R05838, EC 2.6.99.2). Catalysed by pyridoxine 5-phosphate synthase: pdxJ (UPTC16701_0899).
(7) Pyridoxine phosphate => Pyridoxal phosphate. Reaction R00278. No gene is listed for this step.

[Reaction sequence 13 (genes listed for only part of it)]
(1) Tetrahydrofolate => 5,10-Methylenetetrahydrofolate. 5,10-Methylenetetrahydrofolate + Glycine + H2O <=> Tetrahydrofolate + L-Serine (R00945, EC 2.1.2.1). Catalysed by glycine hydroxymethyltransferase: glyA (UPTC16701_0487).
(2) 5,10-Methylenetetrahydrofolate <=> 5,10-Methenyltetrahydrofolate. 5,10-Methylenetetrahydrofolate + NADP+ <=> 5,10-Methenyltetrahydrofolate + NADPH (R01220, EC 1.5.1.5). Catalysed by methylenetetrahydrofolate dehydrogenase (NADP+) / methenyltetrahydrofolate cyclohydrolase: folD (UPTC16701_0581).
(3) 5,10-Methenyltetrahydrofolate <=> 10-Formyltetrahydrofolate. 5,10-Methenyltetrahydrofolate + H2O <=> 10-Formyltetrahydrofolate + H+ (R01655, EC 3.5.4.9). Catalysed by methylenetetrahydrofolate dehydrogenase (NADP+) / methenyltetrahydrofolate cyclohydrolase: folD.
(4) 10-Formyltetrahydrofolate => Tetrahydrofolate. Reaction R00943. No gene is listed for this step.

[Further reactions]
* Demethylmenaquinol => Menaquinol. Demethylmenaquinol + S-Adenosyl-L-methionine <=> Menaquinol + S-Adenosyl-L-homocysteine (R09736, EC 2.1.1.163). Catalysed by demethylmenaquinone methyltransferase / 2-methoxy-6-polyprenyl-1,4-benzoquinol methylase: ubiE (UPTC16701_1319).
* 4-Hydroxybenzoate + all-trans-Polyprenyl diphosphate => 4-Hydroxy-3-polyprenylbenzoate. all-trans-Polyprenyl diphosphate + 4-Hydroxybenzoate <=> 4-Hydroxy-3-polyprenylbenzoate + Diphosphate (R05000, EC 2.5.1.39). Catalysed by 4-hydroxybenzoate polyprenyltransferase: ubiA (UPTC16701_1400).
* 4-Hydroxy-3-polyprenylbenzoate => 2-Polyprenylphenol. 2-Polyprenylphenol + CO2 <=> 4-Hydroxy-3-polyprenylbenzoate (R04985, EC 4.1.1.98). Catalysed by 4-hydroxy-3-polyprenylbenzoate decarboxylase: menA (UPTC16701_0780); flavin prenyltransferase: ubiX (UPTC16701_0756).
* 2-Methoxy-6-all-trans-polyprenyl-1,4-benzoquinol => 5-Methoxy-2-methyl-3-(all-trans-polyprenyl)benzene-1,4-diol. S-Adenosyl-L-methionine + 2-Methoxy-6-all-trans-polyprenyl-1,4-benzoquinol <=> S-Adenosyl-L-homocysteine + 5-Methoxy-2-methyl-3-(all-trans-polyprenyl)benzene-1,4-diol (R09737, EC 2.1.1.201). Catalysed by demethylmenaquinone methyltransferase / 2-methoxy-6-polyprenyl-1,4-benzoquinol methylase: ubiE.
* Coproporphyrin III => Fe-coproporphyrin III. Fe-coproporphyrin III + 2 H+ <=> Coproporphyrin III + Fe2+ (R11329, EC 4.99.1.9). Catalysed by protoporphyrin/coproporphyrin ferrochelatase: hemH.
* Nicotinate D-ribonucleotide => Deamino-NAD+. ATP + Nicotinate D-ribonucleotide <=> Diphosphate + Deamino-NAD+ (R03005, EC 2.7.7.18). Catalysed by nicotinate-nucleotide adenylyltransferase: nadD (UPTC16701_0414).
* Deamino-NAD+ => NAD+. ATP + Deamino-NAD+ + Ammonia <=> AMP + Diphosphate + NAD+ (R00189, EC 6.3.1.5). Catalysed by NAD+ synthase: nadE (UPTC16701_0865).
* 7,8-Dihydroneopterin => 6-(Hydroxymethyl)-7,8-dihydropterin. 7,8-Dihydroneopterin <=> Glycolaldehyde + 6-(Hydroxymethyl)-7,8-dihydropterin (R03504, EC 4.1.2.25). Catalysed by 7,8-dihydroneopterin aldolase/epimerase/oxygenase: folB (UPTC16701_0185).
* 6-(Hydroxymethyl)-7,8-dihydropterin => Dihydropteroate. 6-(Hydroxymethyl)-7,8-dihydropterin + 4-Aminobenzoate <=> Dihydropteroate + H2O (R03066, EC 2.5.1.15). Catalysed by dihydropteroate synthase: folP (UPTC16701_0678).
* 6-Hydroxymethyl-7,8-dihydropterin diphosphate => Dihydropteroate. 6-Hydroxymethyl-7,8-dihydropterin diphosphate + 4-Aminobenzoate <=> Diphosphate + Dihydropteroate (R03067, EC 2.5.1.15). Catalysed by dihydropteroate synthase: folP.
* Dihydropteroate => Dihydrofolate. ATP + Dihydropteroate + L-Glutamate <=> ADP + Orthophosphate + Dihydrofolate (R02237, EC 6.3.2.12, 6.3.2.17). Catalysed by dihydrofolate synthase / folylpolyglutamate synthase: folC (UPTC16701_1011).
* D-Glucose 1-phosphate => UDP-glucose. UTP + D-Glucose 1-phosphate <=> Diphosphate + UDP-glucose (R00289, EC 2.7.7.9). Catalysed by UTP--glucose-1-phosphate uridylyltransferase: galU (UPTC16701_0258).
* UDP-glucose => UDP-glucuronate. UDP-glucose + H2O + 2 NAD+ <=> UDP-glucuronate + 2 NADH + 2 H+ (R00286, EC 1.1.1.22). Catalysed by UDPglucose 6-dehydrogenase: ugd (UPTC16701_0307).
* 6-Amino-6-deoxyfutalosine => Futalosine. 6-Amino-6-deoxyfutalosine + H2O <=> Futalosine + Ammonia (R10695, EC 3.5.4.40). Catalysed by aminodeoxyfutalosine deaminase: UPTC16701_0236.
* L-Valine <=> 3-Methyl-2-oxobutanoic acid. L-Valine + 2-Oxoglutarate <=> 3-Methyl-2-oxobutanoic acid + L-Glutamate (R01214, EC 2.6.1.42). Catalysed by branched-chain amino acid aminotransferase: ilvE (UPTC16701_1375).
* 8-Amino-7-(carboxyamino)nonanoate => Dethiobiotin. 8-Amino-7-(carboxyamino)nonanoate + ATP <=> Dethiobiotin + ADP + Orthophosphate (R12934, EC 6.3.3.3). Catalysed by dethiobiotin synthetase: bioD.
* Chorismate => 4-Amino-4-deoxychorismate. Chorismate + L-Glutamine <=> 4-Amino-4-deoxychorismate + L-Glutamate (R01716, EC 2.6.1.85). Catalysed by para-aminobenzoate synthetase component II: pabA (UPTC16701_0953); para-aminobenzoate synthetase / 4-amino-4-deoxychorismate lyase: pabBC (UPTC16701_0952).
* 4-Amino-4-deoxychorismate => 4-Aminobenzoate. 4-Amino-4-deoxychorismate <=> 4-Aminobenzoate + Pyruvate (R05553, EC 4.1.3.38). Catalysed by para-aminobenzoate synthetase / 4-amino-4-deoxychorismate lyase: pabBC.
* GTP => 7,8-Dihydroneopterin 3'-triphosphate. GTP + H2O <=> 7,8-Dihydroneopterin 3'-triphosphate + Formate (R00424, EC 3.5.4.16). Catalysed by GTP cyclohydrolase IA: folE (UPTC16701_1448); GTP cyclohydrolase I: UPTC16701_0969.
* 7,8-Dihydroneopterin 3'-triphosphate => 6-Pyruvoyltetrahydropterin. 7,8-Dihydroneopterin 3'-triphosphate <=> 6-Pyruvoyltetrahydropterin + Triphosphate (R04286, EC 4.2.3.12). Catalysed by 6-pyruvoyltetrahydropterin/6-carboxytetrahydropterin synthase: queD (UPTC16701_1395).
* 4-Methyl-5-(2-phosphooxyethyl)thiazole + 4-Amino-5-hydroxymethyl-2-methylpyrimidine diphosphate => Thiamin monophosphate. 4-Amino-5-hydroxymethyl-2-methylpyrimidine diphosphate + 4-Methyl-5-(2-phosphooxyethyl)thiazole <=> Diphosphate + Thiamin monophosphate (R03223, EC 2.5.1.3). Catalysed by thiamine-phosphate pyrophosphorylase: thiE, UPTC16701_1119.
* NAD+ => NADP+. ATP + NAD+ <=> ADP + NADP+ (R00104, EC 2.7.1.23). Catalysed by NAD+ kinase: ppnK (UPTC16701_0652).
* Tetrahydrofolate <=> THF-L-glutamate. ATP + Tetrahydrofolate + L-Glutamate <=> ADP + Orthophosphate + THF-L-glutamate (R00942, EC 6.3.2.17). Catalysed by dihydrofolate synthase / folylpolyglutamate synthase: folC.
* Thiamine => 5-(2-Hydroxyethyl)-4-methylthiazole + 4-Amino-5-hydroxymethyl-2-methylpyrimidine. Thiamine + H2O <=> 4-Amino-5-hydroxymethyl-2-methylpyrimidine + 5-(2-Hydroxyethyl)-4-methylthiazole + H+ (R02133, EC 3.5.99.2). Catalysed by thiaminase (transcriptional activator TenA): UPTC16701_0292.
* 4-Amino-5-hydroxymethyl-2-methylpyrimidine => 4-Amino-2-methyl-5-(phosphooxymethyl)pyrimidine. ATP + 4-Amino-5-hydroxymethyl-2-methylpyrimidine <=> ADP + 4-Amino-2-methyl-5-(phosphooxymethyl)pyrimidine (R03471, EC 2.7.1.49). Catalysed by hydroxymethylpyrimidine/phosphomethylpyrimidine kinase: thiD.
* 5-(2-Hydroxyethyl)-4-methylthiazole => 4-Methyl-5-(2-phosphooxyethyl)thiazole. ATP + 5-(2-Hydroxyethyl)-4-methylthiazole <=> ADP + 4-Methyl-5-(2-phosphooxyethyl)thiazole (R04448, EC 2.7.1.50). Catalysed by hydroxyethylthiazole kinase: thiM (UPTC16701_1095).
* L-Methionine => S-Adenosyl-L-methionine. Orthophosphate + Diphosphate + S-Adenosyl-L-methionine <=> ATP + L-Methionine + H2O (R00177, EC 2.5.1.6). Catalysed by S-adenosylmethionine synthetase: metK (UPTC16701_1020).
* Nicotinamide => Nicotinate. Nicotinamide + H2O <=> Nicotinate + Ammonia (R01268, EC 3.5.1.19). Catalysed by nicotinamidase/pyrazinamidase: pncA (UPTC16701_0213).
* Nicotinate => Nicotinate D-ribonucleotide. Nicotinate D-ribonucleotide + Diphosphate + ADP + Orthophosphate <=> Nicotinate + 5-Phospho-alpha-D-ribose 1-diphosphate + ATP + H2O + H+ (R01724, EC 6.3.4.21). Catalysed by nicotinate phosphoribosyltransferase: pncBI (UPTC16701_1159).
* L-Cysteine => [Enzyme]-S-sulfanylcysteine. [Enzyme]-cysteine + L-Cysteine <=> [Enzyme]-S-sulfanylcysteine + L-Alanine (R07460, EC 2.8.1.7). Catalysed by cysteine desulfurase: iscS (UPTC16701_1453).
* THF-polyglutamate <=> THF-polyglutamate. ATP + THF-polyglutamate(n) + L-Glutamate <=> ADP + Orthophosphate + THF-polyglutamate(n+1) (R04241, EC 6.3.2.17). Catalysed by dihydrofolate synthase / folylpolyglutamate synthase: folC.

[Other genes on the map]
* folK (UPTC16701_0239): 6-hydroxymethyl-7,8-dihydropterin pyrophosphokinase [K00950; EC 2.7.6.3]

Name of this pathway: Biosynthesis of cofactors - Campylobacter lari RM16701
KEGG pathway clr01240
Class: Pathway map

[Modules complete in this genome]
* Adenine ribonucleotide biosynthesis, IMP => ADP,ATP (M00049)
* Pyrimidine ribonucleotide biosynthesis, UMP => UDP/UTP,CDP/CTP (M00052)
* Coenzyme A biosynthesis, pantothenate => CoA (M00120)
* Heme biosynthesis, plants and bacteria, glutamate => heme (M00121)
* Biotin biosynthesis, pimeloyl-ACP/CoA => biotin (M00123)
* Molybdenum cofactor biosynthesis, GTP => molybdenum cofactor (M00880)
* Menaquinone biosynthesis, modified futalosine pathway (M00931)
